bin15.fa_assembly.RAST.mdl (vicru93/Community-scale-metabolic-modelling-in-AD): Ubiquinone and other terpenoid-quinone biosynthesis
Organism: an organism or community that the file does not name
10 reactions and 1 gene.
The model file names no subsystems; reactions are grouped by the subsystem or pathway that their identifiers have in BiGG, VMH, KEGG or MetaCyc, so a group may be only a fragment of its pathway.

1. L-Tyrosine:2-oxoglutarate aminotransferase, EC 2.6.1.5, 2.6.1.1, 2.6.1.9, 2.6.1.57
   2-Oxoglutarate + L-Tyrosine ⇌ L-Glutamate + p-hydroxyphenylpyruvate  (cytosol)
   Genes: bin15.fa_assembly.RAST.CDS.681 or bin15.fa_assembly.RAST.CDS.681

2. all-trans-octaprenyl-diphosphate:4-hydroxybenzoate 3-octaprenyltransferase, EC 2.5.1.-, 2.5.1.39
   4-Hydroxybenzoate + Farnesylfarnesylgeraniol → 3-Octaprenyl-4-hydroxybenzoate + PPi + H+  (cytosol)

3. 3-octaprenyl-4-hydroxybenzoate carboxy-lyase, EC 4.1.1.-
   H+ + 3-Octaprenyl-4-hydroxybenzoate → CO2 + 2-Octaprenylphenol  (cytosol)

4. Chorismate hydroxymutase, EC 5.4.4.2, 5.4.99.6
   Chorismate → Isochorismate  (cytosol)

5. 2-succinyl-5-enolpyruvyl-6-hydroxy-3-cyclohexene-1-carboxylate synthase, EC 2.2.1.9
   2-Oxoglutarate + H+ + Isochorismate → CO2 + 2-Succinyl-5-enolpyruvyl-6-hydroxy-3-cyclohexene-1-carboxylate  (cytosol)

6. 2-succinyl-6-hydroxy-2,4-cyclohexadiene-1-carboxylate synthase, EC 4.2.99.20
   2-Succinyl-5-enolpyruvyl-6-hydroxy-3-cyclohexene-1-carboxylate → SHCHC + Pyruvate  (cytosol)

7. (1R,6R)-6-hydroxy-2-succinylcyclohexa-2,4-diene-1-carboxylate hydrolyase (2-succinylbenzoate-forming), EC 4.2.1.113
   SHCHC → H2O + Succinylbenzoate  (cytosol)

8. O-Succinylbenzoate:CoA ligase (AMP-forming), EC 6.2.1.26
   Succinylbenzoate + ATP + CoA → PPi + AMP + H+ + Succinylbenzoyl-CoA  (cytosol)

9. O-Succinylbenzoyl-CoA 1,4-dihydroxy-2-naphthoate-lyase, EC 4.1.3.36
   Succinylbenzoyl-CoA → CoA + 1-4-Dihydroxy-2-naphthoate  (cytosol)

10. S-adenosyl-L-methionine:3-(all-trans-octaprenyl)benzene-1,2-diol 2-O-methyltransferase, EC 2.1.1.222
   S-Adenosyl-L-methionine + 2-Octaprenyl-6-hydroxyphenol → S-Adenosyl-homocysteine + H+ + 2-Octaprenyl-6-methoxyphenol  (cytosol)